Generated by homology with MetaCyc database (JunGeng/Microbiota-D3): glycerol degradation to butanol
Organism: Anaerostipes caccae L1-92
6 reactions and 11 genes.

reaction | equation | compartment | EC | gene rule | PMID
glyceraldehyde-3-phosphate dehydrogenase;NAD-dependent glyceraldehyde-3-phosphate dehydrogenase;NAD+-dependent glyceraldehyde-3-phosphate dehydrogenase;glyceraldehyde 3-phosphate dehydrogenase | D-glyceraldehyde 3-phosphate + NAD+ + phosphate <-> 3-phospho-D-glyceroyl-phosphate + NADH + H+ | system | 1.2.1.12 | WP_039946056.1 | -
phosphoglycerate kinase;3-phosphoglycerate kinase | ATP + 3-phospho-D-glycerate <-> ADP + 3-phospho-D-glyceroyl-phosphate | system | 2.7.2.3 | LCQ53_RS13415 | -
2,3-bisphosphoglycerate-independent phosphoglycerate mutase;2,3-bisphosphoglycerate-dependent phosphoglycerate mutase;cofactor-independent phosphoglycerate mutase | 2-phospho-D-glycerate <-> 3-phospho-D-glycerate | system | 5.4.2.12 | WP_006568554.1 or gpmI | -
enolase;phosphoglycerate enolase;phosphopyruvate hydratase | 2-phospho-D-glycerate <-> phosphoenolpyruvate + H2O | system | 4.2.1.11 | eno or WP_006566916.1 or WP_039946055.1 | -
pyruvate kinase | ADP + phosphoenolpyruvate + H+ -> ATP + pyruvate | system | 2.7.1.40 | WP_006565881.1 | -
triose phosphate isomerase;D-glyceraldehyde-3-phosphate aldose-ketose-isomerase;triosephosphate isomerase;triose-phosphate isomerase | D-glyceraldehyde 3-phosphate <-> glycerone phosphate | system | 5.3.1.1 | LCQ53_RS13415 or WP_006568350.1 or LCQ53_RS04385 or tpiA | -

Genes: WP_039946056.1, WP_006568554.1, gpmI, eno, WP_006566916.1, WP_039946055.1, LCQ53_RS13415, WP_006568350.1, LCQ53_RS04385, tpiA, WP_006565881.1